One subsystem of Path2Models BMID000000140782, a genome-scale metabolic model of Halomonas elongata (strain ATCC 33173 / DSM 2581 / NBRC 15536 / NCIMB 2198 / 1H9): 5 reactions and 11 genes.
The model assigns no subsystems; reactions are grouped by the KEGG pathway of their KEGG reaction, so a group may be only a fragment of its pathway. Arrows are two-way because the pipeline did not curate directions.

reaction | equation | compartment | EC | gene rule | PMID
R03898 | H2O + citraconate(2-) <-> D-erythro-3-methylmalate(2-) | intracellular | 4.2.1.35 | leuC or leuD | -
(2R,3S)-3-methylmalate:NAD+ oxidoreductase | NADH(2-) + CO(2) + 2-oxobutanoate <-> D-erythro-3-methylmalate(2-) + NAD(+) | intracellular | 1.1.1.85, 1.1.1.n5 | leuB | -
(R)-2-Methylmalate hydro-lyase | H2O + citraconate(2-) <-> D-citramalate(2-) | intracellular | 4.2.1.35 | leuC or leuD | -
pyruvate:pyruvate acetaldehydetransferase (decarboxylating) | H(+) + 2 pyruvate <-> CO(2) + 2-acetyllactate | intracellular | 2.2.1.6, 4.1.3.18 | HELO_RS01545 or HELO_RS01735 or ilvN or HELO_RS09690 or MetaCyc_GJEE_343_MONOMER or MetaCyc_GJEE_344_MONOMER | -
Itaconate:CoA ligase (ADP-forming) | CoA + itaconate(2-) + ATP <-> itaconyl-CoA(5-) + ADP + phosphate | intracellular | 6.2.1.5 | sucD or sucC | -

Genes: leuC, leuD, leuB, HELO_RS01545, HELO_RS01735, ilvN, HELO_RS09690, MetaCyc_GJEE_343_MONOMER, MetaCyc_GJEE_344_MONOMER, sucD, sucC

Subsystem: C5-Branched dibasic acid metabolism